One subsystem of AGORA2 Streptococcus pneumoniae SP23 BS72, a genome-scale metabolic model of Streptococcus pneumoniae SP23 BS72, version 2.01: 3 reactions and 4 genes.

1. 2-Oxobutanoate formate lyase, EC 2.3.1.54
   2-Oxobutanoate + CoA -> Formate + Propanoyl-CoA  (cytosol)
   Genes: CGSSP23BS72_RS13625 or CGSSP23BS72_RS22710

2. Phosphate acetyltransferase, EC 2.3.1.8
   phosphate + Propanoyl-CoA -> CoA + Propanoyl phosphate  (cytosol)
   Genes: CGSSP23BS72_RS22305

3. Propionate kinase, EC 2.7.2.1
   ADP + Propanoyl phosphate <-> ATP + Propionate  (cytosol)
   Genes: CGSSP23BS72_RS21425

Genes: CGSSP23BS72_RS13625, CGSSP23BS72_RS22710, CGSSP23BS72_RS21425, CGSSP23BS72_RS22305

Subsystem: Propanoate metabolism